Pathway: Oxidative phosphorylation - Clostridium acetobutylicum DSM 1731
KEGG pathway cae00190
Organism: Clostridium acetobutylicum DSM 1731 (Prokaryotes > Bacteria > Clostridia > Clostridium)
Projected from a reference pathway through KEGG orthologs, so not all of it need apply to this organism.
Class: Metabolism > Energy metabolism

[Genes]
* atpA (SMB_G2903): F0F1 ATP synthase subunit alpha [K02111; EC 7.1.2.2, 7.2.2.1]
* atpD (SMB_G2901): F0F1 ATP synthase subunit beta [K02112; EC 7.1.2.2, 7.2.2.1]
* atpG (SMB_G2902): F0F1 ATP synthase subunit gamma [K02115]
* atpH (SMB_G2904): F0F1 ATP synthase subunit delta [K02113]
* atpC (SMB_G2900): F0F1 ATP synthase subunit epsilon [K02114]
* atpB (SMB_G2907): F0F1 ATP synthase subunit A [K02108]
* atpF (SMB_G2905): F0F1 ATP synthase subunit B [K02109]
* atpE (SMB_G2906): F0F1 ATP synthase subunit C [K02110]
* ipyr (SMB_P094): inorganic pyrophosphatase [K01507; EC 3.6.1.1]
* ppaC (SMB_G2171): putative manganese-dependent inorganic pyrophosphatase [K15986; EC 3.6.1.1]
* SMB_G0636: polyphosphate kinase [K00937; EC 2.7.4.1]

[Modules complete in this genome]
* F-type ATPase, prokaryotes and chloroplasts (M00157)
